One subsystem of Generic genome-scale metabolic model of Homo sapiens (QuantitativeBiology/ai-hackathon-humangem), a genome-scale metabolic model of Homo sapiens: 31 reactions and 27 genes.

reaction | equation | compartment | EC | gene rule | PMID
phosphatidylinositol N-acetylglucosaminyltransferase (PI pool) | PI pool + UDP-N-acetylglucosamine -> H+ + N-acetyl-D-glucosaminylphosphatidylinositol + UDP | endoplasmic reticulum | 2.4.1.198 | (PIGQ and PIGH and PIGC and PIGA) or PYURF or PIGP or PIGY | -
phosphatidylinositol glycan anchor biosynthesis class L | H2O + N-acetyl-D-glucosaminylphosphatidylinositol -> 6-(alpha-D-glucosaminyl)-1-phosphatidyl-1D-myo-inositol + acetate | endoplasmic reticulum | 3.5.1.89 | PIGL | -
phosphatidylinositol glycan anchor biosynthesis class W | 6-(alpha-D-glucosaminyl)-1-phosphatidyl-1D-myo-inositol + palmitoyl-CoA -> CoA + glucosaminyl-acylphosphatidylinositol | endoplasmic reticulum | 2.3.-.- | PIGW | -
dolichyl-phosphate-D-mannose to dolichyl-phosphate conversion | dolichyl-phosphate-D-mannose + glucosaminyl-acylphosphatidylinositol -> dolichyl-phosphate + H+ + mgacpail heparan sulfate | endoplasmic reticulum | 2.4.1.- | PIGM and PIGX | -
phosphatidylinositol glycan anchor biosynthesis class V | dolichyl-phosphate-D-mannose + mgacpail heparan sulfate -> dolichyl-phosphate + H+ + m2gacpail heparan sulfate | endoplasmic reticulum | 2.4.1.- | PIGV | -
phosphatidylinositol glycan anchor biosynthesis class B | dolichyl-phosphate-D-mannose + m2gacpail heparan sulfate -> dolichyl-phosphate + H+ + m3gacpail heparan sulfate | endoplasmic reticulum | 2.4.1.- | PIGB | -
m3gacpail heparan sulfate to 1,2-diacylglycerol-LD-PE pool conversion | m3gacpail heparan sulfate + PE-LD pool -> 1,2-diacylglycerol-LD-PE pool + em3gacpail heparan sulfate | endoplasmic reticulum | - | PIGF or PIGO or PIGG | -
em3gacpail heparan sulfate to 1,2-diacylglycerol-LD-PE pool conversion | em3gacpail heparan sulfate + PE-LD pool -> 1,2-diacylglycerol-LD-PE pool + emem2gacpail heparan sulfate | endoplasmic reticulum | - | PIGF or PIGG | -
phosphatidylinositol glycan anchor biosynthesis class N | emem2gacpail heparan sulfate + PE-LD pool -> 1,2-diacylglycerol-LD-PE pool + gpi heparan sulfate | endoplasmic reticulum | 2.7.-.- | PIGN | -
glycophosphatidylinositol... to gpi_prot heparan sulfate conversion | glycophosphatidylinositol-(GPI)-anchored-protein-precursor + gpi heparan sulfate -> gpi_prot heparan sulfate + gpi_sig | endoplasmic reticulum | 2.6.1.- | PIGS and PIGU and PIGT and PIGK and GPAA1 | -
post-GPI attachment to proteins inositol deacylase (gpi_prot heparan sulfate) | gpi_prot heparan sulfate + H2O -> dgpi_prot heparan sulfate + H+ + palmitate | endoplasmic reticulum | 3.1.-.- | PGAP1 | -
phosphatidylinositol glycan anchor biosynthesis class N | em3gacpail heparan sulfate + PE-LD pool -> 1,2-diacylglycerol-LD-PE pool + em2emgacpail heparan sulfate | endoplasmic reticulum | 2.7.-.- | PIGN | -
phosphatidylinositol glycan anchor biosynthesis class Z | dolichyl-phosphate-D-mannose + em2emgacpail heparan sulfate -> dolichyl-phosphate + H+ + mem2emgacpail heparan sulfate | endoplasmic reticulum | 2.4.1.- | PIGZ | -
glycophosphatidylinositol-(GPI)-anchored-protein-precursor to gpi_sig conversion | glycophosphatidylinositol-(GPI)-anchored-protein-precursor + mem2emgacpail heparan sulfate -> gpi_sig + mem2emgacpail_prot heparan sulfate | endoplasmic reticulum | 2.6.1.- | PIGS and PIGU and PIGT and PIGK and GPAA1 | -
em2emgacpail heparan sulfate to 1,2-diacylglycerol-LD-PE pool conversion | em2emgacpail heparan sulfate + PE-LD pool -> 1,2-diacylglycerol-LD-PE pool + gpi heparan sulfate | endoplasmic reticulum | - | PIGF or PIGG | -
em2emgacpail heparan sulfate to em2emgacpail_prot heparan sulfate conversion | em2emgacpail heparan sulfate + glycophosphatidylinositol-(GPI)-anchored-protein-precursor -> em2emgacpail_prot heparan sulfate + gpi_sig | endoplasmic reticulum | 2.6.1.- | PIGS and PIGU and PIGT and PIGK and GPAA1 | -
post-GPI attachment to proteins inositol deacylase | em2emgacpail_prot heparan sulfate + H2O -> dem2emgacpail_prot heparan sulfate + H+ + palmitate | endoplasmic reticulum | 3.1.-.- | PGAP1 | -
phosphatidylinositol glycan anchor biosynthesis class N (m3gacpail heparan sulfate) | m3gacpail heparan sulfate + PE-LD pool -> 1,2-diacylglycerol-LD-PE pool + m2emgacpail heparan sulfate | endoplasmic reticulum | 2.7.-.- | PIGN | -
phosphatidylinositol glycan anchor biosynthesis class Z | dolichyl-phosphate-D-mannose + m2emgacpail heparan sulfate -> dolichyl-phosphate + H+ + m3emgacpail heparan sulfate | endoplasmic reticulum | 2.4.1.- | PIGZ | -
m3emgacpail heparan sulfate to 1,2-diacylglycerol-LD-PE pool conversion | m3emgacpail heparan sulfate + PE-LD pool -> 1,2-diacylglycerol-LD-PE pool + mem2emgacpail heparan sulfate | endoplasmic reticulum | - | PIGF or PIGO or PIGG | -
m2emgacpail heparan sulfate to 1,2-diacylglycerol-LD-PE pool conversion | m2emgacpail heparan sulfate + PE-LD pool -> 1,2-diacylglycerol-LD-PE pool + em2emgacpail heparan sulfate | endoplasmic reticulum | - | PIGF or PIGO or PIGG | -
glycophosphatidylinositol-(GPI)-anchored-protein-precursor to gpi_sig conversion | glycophosphatidylinositol-(GPI)-anchored-protein-precursor + m3gacpail heparan sulfate -> gpi_sig + m3gacpail_prot heparan sulfate | endoplasmic reticulum | 2.6.1.- | PIGS and PIGU and PIGT and PIGK and GPAA1 | -
phosphatidylinositol glycan anchor biosynthesis class N (m2gacpail heparan sulfate) | m2gacpail heparan sulfate + PE-LD pool -> 1,2-diacylglycerol-LD-PE pool + memgacpail heparan sulfate | endoplasmic reticulum | 2.7.-.- | PIGN | -
phosphatidylinositol glycan anchor biosynthesis class B | dolichyl-phosphate-D-mannose + memgacpail heparan sulfate -> dolichyl-phosphate + H+ + m2emgacpail heparan sulfate | endoplasmic reticulum | 2.4.1.- | PIGB | -
phosphatidylinositol glycan anchor biosynthesis class N (mgacpail heparan sulfate) | mgacpail heparan sulfate + PE-LD pool -> 1,2-diacylglycerol-LD-PE pool + emgacpail heparan sulfate | endoplasmic reticulum | 2.7.-.- | PIGN | -
phosphatidylinositol glycan anchor biosynthesis class V | dolichyl-phosphate-D-mannose + emgacpail heparan sulfate -> dolichyl-phosphate + H+ + memgacpail heparan sulfate | endoplasmic reticulum | 2.4.1.- | PIGV | -
glycoprotein-phosphatidylinositol phosphatidohydrolase | 6-(alpha-D-glucosaminyl)-1-phosphatidyl-1D-myo-inositol + H2O -> 6-(alpha-D-glucosaminyl)-1D-myo-inositol + 2 H+ + phosphatidate-LD-PI pool | endoplasmic reticulum | 3.1.4.50 | GPLD1 | -
dolichyl-beta-D-mannosyl-phosphate:protein-serine O-D-mannosyltransferase | dolichyl-phosphate + H+ + O-D-mannosylprotein <-> [protein]-L-serine + dolichyl-phosphate-D-mannose | cytosol | 2.4.1.109 | POMT2 or POMT1 | -
phosphatidylinositol N-acetylglucosaminyltransferase (PI pool) | PI pool + UDP-N-acetylglucosamine -> H+ + N-acetyl-D-glucosaminylphosphatidylinositol + UDP | cytosol | 2.4.1.198 | (PIGQ and PIGH and PIGC and PIGA) or PYURF or PIGP or PIGY | -
phosphatidylinositol glycan anchor biosynthesis class L | H2O + N-acetyl-D-glucosaminylphosphatidylinositol -> 6-(alpha-D-glucosaminyl)-1-phosphatidyl-1D-myo-inositol + acetate | cytosol | 3.5.1.89 | PIGL | -
phosphatidylinositol glycan anchor biosynthesis class W | 6-(alpha-D-glucosaminyl)-1-phosphatidyl-1D-myo-inositol + palmitoyl-CoA -> CoA + glucosaminyl-acylphosphatidylinositol | cytosol | 2.3.-.- | PIGW | -

Subsystem: Glycosylphosphatidylinositol (GPI)-anchor biosynthesis